Gut microbiome atlas model msp_0772, a genome-scale metabolic model of Clostridiales bacterium 1 7 47FAA  & VE202-28 (metagenomic species pangenome msp_0772): subsystems with one or two reactions
The model file names no subsystems; reactions are grouped by the subsystem or pathway that their identifiers have in BiGG, VMH, KEGG or MetaCyc, so a group may be only a fragment of its pathway.

- H2O + PPi → 2 Phosphate + 2 H+ in the cytosol. Pyrophosphate phosphohydrolase (EC 3.6.1.1), no gene assigned.
Subsystem: (aminomethyl)phosphonate degradation

- NAD + CoA + Pyruvate → NADH + CO2 + Acetyl-CoA in the cytosol. pyruvate:NAD+ 2-oxidoreductase (CoA-acetylating) (EC 1.2.4.1, 1.8.1.4, 2.3.1.12, 1.2.1.51), no gene assigned.
Subsystem: pyruvate fermentation to acetate and lactate I

- 2 O2- → O2 + H2O2 in the cytosol. Superoxide:superoxide oxidoreductase (EC 1.15.1.1), no gene assigned.
Subsystem: superoxide radicals degradation

- ADP + Acetylphosphate → ATP + Acetate + H+ in the cytosol. ATP:acetate phosphotransferase (EC 2.7.2.1, 2.7.2.15), no gene assigned.
- H2O + NAD + 3-Sulfinoalanine → NADH + H+ + L-Cysteate in the cytosol. rxn01758, no gene assigned.
Subsystem: Taurine and hypotaurine metabolism

- HMG-CoA ⇌ Acetyl-CoA + Acetoacetate in the cytosol. (S)-3-Hydroxy-3-methylglutaryl-CoA acetoacetate-lyase (EC 4.1.3.4), no gene assigned.
- Succinyl-CoA + Acetoacetate ⇌ Succinate + Acetoacetyl-CoA in the cytosol. Succinyl-CoA:3-oxo-acid CoA-transferase (EC 2.8.3.5), no gene assigned.
Subsystem: Synthesis and degradation of ketone bodies

- MTTL + O-Acetyl-L-homoserine → Acetate + L-Methionine + H+ in the cytosol. O-Acetyl-L-homoserine acetate-lyase (adding methanethiol) (EC 2.5.1.49, 4.2.99.10), no gene assigned.
Subsystem: S-methyl-5-thio-alpha-D-ribose 1-phosphate degradation II

- NADP + D-glucose-6-phosphate ⇌ NADPH + H+ + 6-phospho-D-glucono-1-5-lactone in the cytosol. D-Glucose-6-phosphate:NADP+ 1-oxoreductase (EC 1.1.1.49), no gene assigned.
Subsystem: pentose phosphate pathway (oxidative branch) I

- D-Glucose + D-Fructose → Gluconolactone + Sorbitol in the cytosol. D-Glucose:D-fructose oxidoreductase (EC 1.1.99.28), no gene assigned.
Subsystem: sorbitol biosynthesis II

- Phosphoenolpyruvate + Glycerone → Pyruvate + Glycerone-phosphate in the cytosol. Phosphoenolpyruvate:glycerone phosphotransferase (EC 2.7.1.121), no gene assigned.
Subsystem: glycerol degradation V

- H2O + Choline sulfate → Sulfate + H+ + Choline in the cytosol. Choline sulfate sulfohydrolase (EC 3.1.6.6), no gene assigned.
Subsystem: choline-O-sulfate degradation

- D-fructose-6-phosphate + Glyceraldehyde3-phosphate ⇌ D-Xylulose5-phosphate + D-Erythrose4-phosphate in the cytosol. D-Fructose 6-phosphate:D-glyceraldehyde-3-phosphate glycolaldehyde (EC 2.2.1.1), no gene assigned.
- Sedoheptulose 1,7-bisphosphate ⇌ Glycerone-phosphate + D-Erythrose4-phosphate in the cytosol. Sedoheptulose 1,7-bisphosphate D-glyceraldehyde-3-phosphate-lyase (EC 4.1.2.13), no gene assigned.
Subsystem: Carbon fixation in photosynthetic organisms

- UDP-galactose + Undecaprenylphosphate ⇌ UMP + alpha-D-Galactosyl-diphosphoundecaprenol in the cytosol. UDP galactose:undecaprenyl-phosphate galactose phosphotransferase (EC 2.7.8.6), no gene assigned.
Subsystem: succinoglycan biosynthesis

- NADH + H+ + 5-Dehydrogluconate → NAD + GLCN in the cytosol. D-Gluconate:NAD+ 5-oxidoreductase (EC 1.1.1.69), no gene assigned.
- NADPH + H+ + 5-Dehydrogluconate → NADP + GLCN in the cytosol. D-Gluconate:NADP+ 5-oxidoreductase (EC 1.1.1.69), no gene assigned.
Subsystem: L-idonate degradation

- ATP + Sedoheptulose7-phosphate → ADP + Sedoheptulose 1,7-bisphosphate in the cytosol. ATP:Sedoheptulose 7-phosphate 1-phosphotransferase (EC 2.7.1.11), no gene assigned.
Subsystem: sedoheptulose bisphosphate bypass

- NADH + H+ + Retinal → NAD + Retinol in the cytosol. Retinol:NAD+ oxidoreductase (EC 1.1.1.105, 1.1.1.1), no gene assigned.
Subsystem: Retinol metabolism

- O2 + H+ + Quercetin → CO + 2-Protocatechoylphloroglucinolcarboxylate in the cytosol. quercetin:oxygen 2,3-oxidoreductase (decyclizing) (EC 1.13.11.24), no gene assigned.
Subsystem: rutin degradation

- H+ + cis-Aconitate → CO2 + Itaconate in the cytosol. cis-Aconitate carboxy-lyase (EC 4.1.1.6), no gene assigned.
- Succinyl-CoA + Itaconate ⇌ Succinate + Itaconyl-CoA in the cytosol. Succinyl-CoA:citramalate CoA-transferase (EC 2.8.3.7), no gene assigned.
Subsystem: C5-Branched dibasic acid metabolism

- Pyruvate + L-Aspartate4-semialdehyde → 2 H2O + H+ + Dihydrodipicolinate in the cytosol. L-Aspartate-4-semialdehyde hydro-lyase (adding pyruvate and (EC 4.2.1.52), no gene assigned.
Subsystem: L-lysine biosynthesis I

- H2O + (R)-Amygdalin → D-Glucose + (R)-Prunasin in the cytosol. amygdalin beta-glucosidase (EC 3.2.1.117), no gene assigned.
- H2O + (R)-Prunasin → D-Glucose + Mandelonitrile in the cytosol. (R)-Prunasin beta-D-glucohydrolase (EC 3.2.1.118), no gene assigned.
Subsystem: Cyanoamino acid metabolism

- NADP + Hg → NADPH + H+ + Hg2+ in the cytosol. Hg:NADP+ oxidoreductase (EC 1.16.1.1), no gene assigned.
Subsystem: phenylmercury acetate degradation

- 7-8-Diaminononanoate + S-Adenosyl-4-methylthio-2-oxobutanoate → S-Adenosyl-L-methionine + 8-Amino-7-oxononanoate in the cytosol. S-Adenosyl-L-methionine:8-amino-7-oxononanoate aminotransferase (EC 2.6.1.62), no gene assigned.
Subsystem: Biotin metabolism

- O-Acetyl-L-serine + Selenide ⇌ Acetate + H+ + Selenocysteine in the cytosol. O3-Acetyl-L-serine acetate-lyase (adding hydrogen sulfide) (EC 2.5.1.47), no gene assigned.
Subsystem: superpathway of seleno-compound metabolism

- H2O + Estrone 3-sulfate → Sulfate + H+ + Estrone in the cytosol. Estrone 3-sulfate sulfohydrolase (EC 3.1.6.1), no gene assigned.
Subsystem: Steroid hormone biosynthesis

- (S)-4-Hydroxymandelate ⇌ (R)-4-Hydroxymandelate in the cytosol. (S)-4-Hydroxymandelate racemase (EC 5.1.2.2), no gene assigned.
Subsystem: 4-hydroxymandelate degradation

- S-Adenosyl-L-methionine + Zymosterol → S-Adenosyl-homocysteine + H+ + Fecosterol in the cytosol. S-Adenosyl-L-methionine:zymosterol C-methyltransferase (EC 2.1.1.41), no gene assigned.
- S-Adenosyl-L-methionine + Cycloartenol → S-Adenosyl-homocysteine + H+ + 24-Methylenecycloartanol in the cytosol. rxn07312 (EC 2.1.1.41), no gene assigned.
Subsystem: Steroid biosynthesis

- H2O + 3-Ketolactose → beta-D-Glucose + 3-Keto-beta-D-galactose in the cytosol. 3-Ketolactose galactohydrolase (EC 3.2.1.23), no gene assigned.
Subsystem: lactose degradation II

- H2O + beta-D-Glucosyl-2-coumarinate → D-Glucose + 2-Coumarinate in the cytosol. beta-D-Glucosyl-2-coumarinate glucohydrolase (EC 3.2.1.21), no gene assigned.
- S-Adenosyl-L-methionine + 5-Hydroxyferuloyl-CoA ⇌ S-Adenosyl-homocysteine + H+ + Sinapoyl-CoA in the cytosol. S-adenosyl-L-methionine:caffeoyl-CoA 3-O-methyltransferase (EC 2.1.1.104), no gene assigned.
Subsystem: Phenylpropanoid biosynthesis

- CoA + Benzoyl acetyl-CoA → Acetyl-CoA + Benzoyl-CoA in the cytosol. rxn03796 (EC 2.3.1.16, 2.3.1.-), no gene assigned.
Subsystem: Ethylbenzene degradation

- Acetate + Lactoyl-CoA ⇌ Acetyl-CoA + L-Lactate in the cytosol. rxn03798 (EC 2.8.3.1), no gene assigned.
- H2O + Acrylamide → NH3 + Acrylate in the cytosol. AMID5 (EC 3.5.1.4), no gene assigned.
Subsystem: Styrene degradation

- Ethylamine + N-Isopropylammelide → H2O + H+ + Hydroxyatrazine in the cytosol. 4-(Ethylamino)-2-hydroxy-6-(isopropylamino)-1,3,5-triazine (EC 3.5.99.3), no gene assigned.
- H2O + 2-Chloro-4-hydroxy-6-amino-1,3,5-triazine ⇌ H+ + Cl- + Ammelide in the cytosol. 4-(ethylamino)-2-hydroxy-6-(isopropylamino)-1,3,5-triazine (EC 3.5.99.3), no gene assigned.
Subsystem: Atrazine degradation

- NADPH + H+ + Acetoacetyl-CoA → NADP + 3-Hydroxybutanoyl-CoA in the cytosol. (S)-3-Hydroxybutanoyl-CoA:NADP+ oxidoreductase (EC 1.1.1.157), no gene assigned.
Subsystem: acetyl-CoA fermentation to butanoate II

- Sedoheptulose7-phosphate ⇌ D-Glycero-D-manno-heptose7-phosphate in the cytosol. sedoheptulose 7-phosphate isomerase (EC 5.-.-.-), no gene assigned.
Subsystem: Lipopolysaccharide biosynthesis

- NADH + FMN + H+ → NAD + FMNH2 in the cytosol. FMNH2:NAD+ oxidoreductase (EC 1.5.1.29), no gene assigned.
- NADPH + FMN + H+ → NADP + FMNH2 in the cytosol. FMNH2:NADP+ oxidoreductase (EC 1.5.1.29), no gene assigned.
Subsystem: Butirosin and neomycin biosynthesis

- H2O + NAD + Perillaldehyde → NADH + 2 H+ + Perillic acid in the cytosol. Aldehyde:NAD+ oxidoreductase (EC 1.2.1.3), no gene assigned.
Subsystem: Limonene and pinene degradation

- 2-Oxoglutarate + dTDP-3-amino-3,4,6-trideoxy-D-glucose → L-Glutamate + dTDP-3-oxo-4,6-dideoxy-D-glucose in the cytosol. rxn04288 (EC 2.6.1.-), no gene assigned.
Subsystem: Polyketide sugar unit biosynthesis

- NADPH + H+ + 2'-Hydroformononetin ⇌ NADP + Vestitone in the cytosol. vestitone:NADP+ oxidoreductase (EC 1.3.1.45), no gene assigned.
Subsystem: Isoflavonoid biosynthesis

- ribose-5-phosphate + Aminofructose 6-phosphate → Sedoheptulose7-phosphate + Iminoerythrose 4-phosphate in the cytosol. sedoheptulose-7-phosphate:D-glyceraldehyde-3-phosphate (EC 2.2.1.1), no gene assigned.
Subsystem: Biosynthesis of ansamycins

- NADH + H+ + 1-Naphthaldehyde → NAD + 1-Naphthalenemethanol in the cytosol. alcohol:NAD+ oxidoreductase (EC 1.1.1.1), no gene assigned.
- NADH + H+ + 2-Naphthaldehyde → NAD + (2-Naphthyl)methanol in the cytosol. alcohol:NAD+ oxidoreductase (EC 1.1.1.1), no gene assigned.
Subsystem: Naphthalene degradation

- FADH2 + 5-Carboxy-2-pentenoyl-CoA → FAD + Adipyl-CoA in the cytosol. dicarboxylate acyl-coa dehydrogenase (c6:0) (EC 1.3.99.-), no gene assigned.
Subsystem: Caprolactam degradation

- NADP + 1,2-Dihydronaphthalene-1,2-diol → NADPH + H+ + 1,2-Naphthalenediol in the cytosol. 1,2-Dihydronaphthalene-1,2-diol dehydrogenase (EC 1.3.1.20), no gene assigned.
- NADH + H+ + Chloral hydrate → H2O + NAD + Trichloroethanol in the cytosol. Trichloroethanol:NAD+ oxidoreductase (EC 1.1.1.1), no gene assigned.
Subsystem: Metabolism of xenobiotics by cytochrome P450

- NADP + S-(Hydroxymethyl)glutathione → NADPH + H+ + S-Formylglutathione in the cytosol. S-(hydroxymethyl)glutathione:NADP+ oxidoreductase (EC 1.1.1.284), no gene assigned.
Subsystem: formaldehyde oxidation II (glutathione-dependent)

- Oxalate + Formyl-CoA ⇌ Formate + Oxalyl-CoA in the cytosol. formyl-CoA:oxalate CoA-transferase (EC 2.8.3.16), no gene assigned.
Subsystem: oxalate degradation II

- ATP + CoA + H+ + Myristic acid → PPi + AMP + Myristoyl-CoA in the cytosol. fatty-acid--CoA ligase (tetradecanoate) (EC 6.2.1.3), no gene assigned.
Subsystem: long-chain fatty acid activation

- GDP-mannose + Dolichyl phosphate ⇌ GDP + Dolichyl phosphate D-mannose in the cytosol. GDPmannose:dolichyl-phosphate O-beta-D-mannosyltransferase (EC 2.4.1.83), no gene assigned.
Subsystem: N-Glycan biosynthesis

- H2O + GM2 → N-Acetyl-D-chondrosamine + GM3 in the cytosol. N-Acetyl-D-galactosaminyl-(N-acetylneuraminyl)-D-galactosyl-D- (EC 3.2.1.52), no gene assigned.
Subsystem: Glycosphingolipid biosynthesis - ganglio series

- H2O + Penam → H+ + Penicilloic acid in the cytosol. Penicillin hydrolase (EC 3.5.2.6), no gene assigned.
Subsystem: Penicillin and cephalosporin biosynthesis

- NADPH + Acetyl-CoA + 3 H+ + 3 Malonyl-CoA → H2O + NADP + 4 CoA + 3 CO2 + 6-Methylsalicylate in the cytosol. acyl-CoA:malonyl-CoA C-acyltransferase (decarboxylating, (EC 2.3.1.165), no gene assigned.
Subsystem: patulin biosynthesis

- 2 ATP + NH3 + H2CO3 → 2 ADP + Phosphate + H+ + Carbamoylphosphate in the cytosol. rxn07456 (EC 6.3.5.5), no gene assigned.
Subsystem: UREA CYCLE

- H2O + Ala-Ala ⇌ 2 D-Alanine in the cytosol. D-Ala-D-Ala dipeptidase (EC 3.4.13.22, 3.4.17.14), no gene assigned.
Subsystem: vancomycin resistance I

- NADPH + H+ + 3-Oxostearoyl-CoA → NADP + 3-Hydroxystearoyl-CoA in the cytosol. rxn07573 (EC 1.1.1.-), no gene assigned.
Subsystem: Biosynthesis of unsaturated fatty acids

- ATP + H+ + Lipoate ⇌ PPi + Lipoyl-AMP in the cytosol. ATP:lipoate adenylyltransferase (EC 2.7.7.63), no gene assigned.
- Lipoyl-AMP + Apoprotein → AMP + H+ + Protein N6-(lipoyl)lysine in the cytosol. rxn07585 (EC 2.7.7.63), no gene assigned.
Subsystem: Lipoic acid metabolism

- CoA + 7-Methyl-3-oxo-6-octenoyl-CoA → Acetyl-CoA + 5-Methylhex-4-enoyl-CoA in the cytosol. 7-methyl-3-oxo-6-octenoyl-CoA:acetyl-CoA C-acyltransferase (EC 2.3.1.16), no gene assigned.
- CoA + 5-Methyl-3-oxo-4-hexenoyl-CoA → Acetyl-CoA + Dimethylacryloyl-CoA in the cytosol. 3-methylcrotonyl-CoA:acetyl-CoA C-acyltransferase (EC 2.3.1.16), no gene assigned.
Subsystem: Geraniol degradation

- NAD + CoA + 2-Oxoglutarate → NADH + CO2 + Succinyl-CoA in the cytosol. 2-Oxogluterate dehydrogenase (EC 1.2.4.2, 1.8.1.4, 2.3.1.61), no gene assigned.
Subsystem: superpathway of cytosolic glycolysis (plants), pyruvate dehydrogenase and TCA cycle

- NADPH + H+ + 2-Aceto-2-hydroxybutanoate → NADP + 2,3-Dihydroxy-3-methylvalerate in the cytosol. ketol-acid reductoisomerase (2-Acetolactate) (EC 1.1.1.86), no gene assigned.
Subsystem: superpathway of branched chain amino acid biosynthesis

- D-Lactate + Ubiquinone-8 → Pyruvate + Ubiquinol-8 in the cytosol. D-lactate dehydrogenase (EC 1.1.2.4), no gene assigned.
Subsystem: superpathway of methylglyoxal degradation

- Acetyl-CoA + Spermidine → CoA + H+ + N1-Acetylspermidine in the cytosol. Spermidine acetyltransferase (EC 2.3.1.57), no gene assigned.
Subsystem: spermine and spermidine degradation I

- ATP + fructoselysine → ADP + Fructoselysine 6-phosphate in the cytosol. rxn11510 (EC 2.7.1.-), no gene assigned.
Subsystem: fructoselysine and psicoselysine degradation

- H2O + Luteolin 7-O-[beta-D-glucuronosyl-(1->2)-beta-D-glucuronide]-4'-O-beta-D- glucuronide → Glucuronate + Luteolin 7-O-beta-D-diglucuronide in the cytosol. beta-D-glucuronoside glucuronosohydrolase (EC 3.2.1.31), no gene assigned.
Subsystem: Flavone and flavonol biosynthesis

- NADPH + H+ + 1,5-Anhydro-D-fructose → NADP + 1,5-Anhydro-D-mannitol in the cytosol. 1,5-anhydro-D-mannitol:NADP+ oxidoreductase (EC 1.1.1.292), no gene assigned.
Subsystem: 1,5-anhydrofructose degradation

- H2O + O2 + S-Sulfanylglutathione → GSH + Sulfite in the cytosol. S-sulfanylglutathione:oxygen oxidoreductase (EC 1.13.11.18), no gene assigned.
Subsystem: sulfide oxidation III (persulfide dioxygenase)

- NADP + L-Sorbosonate ⇌ NADPH + H+ + 2,5-diketo-D-gluconate in the cytosol. 2-dehydro-L-idonate:NADP+ 5-oxidoreductase (EC 1.1.1.274), no gene assigned.
Subsystem: ketogluconate metabolism

- ADP [cytosol] + Phosphate [cytosol] + 4 H+ [extracellularC] → H2O [cytosol] + ATP [cytosol] + 3 H+ [cytosol]. ATP synthase (four protons for one ATP) (periplasm) (EC 3.6.3.14, 7.1.2.2), no gene assigned.
Subsystem: ATP biosynthesis

- ADP + Phosphate + Isovaleryl-CoA → ATP + CoA + Isovaleric acid in the cytosol. 4-Methyl-2-oxopentanoate:NAD+ oxidoreductase (EC 1.2.1.25), no gene assigned.
Subsystem: L-leucine degradation I